Steroid biosynthesis in an organism that the file does not name (part 1 of 2)
Subsystem of ecModel_batch_improved (Yeast-Species-GEMs, ec_yHMPu5000034710_Kluyveromyces_dobzhanskii_GEM), a genome-scale metabolic model of an organism that the file does not name. It holds 230 reactions and 21 genes.

reaction | equation | compartment | EC | gene rule | PMID
r_0244: C-s24 sterol reductase | ergosta-5,7,22,24(28)-tetraen-3beta-ol + H+ + NADPH → ergosterol + NADP(+) | endoplasmic reticulum | 1.3.1.71 | A0A0A8LCY2_9SACH | -
r_1010: squalene epoxidase (NAD) | H+ + NADH + oxygen + squalene → (S)-2,3-epoxysqualene + H2O + NAD | endoplasmic reticulum | 1.14.14.17 | A0A0A8LAZ8_9SACH | -
r_1011: squalene epoxidase (NADP) | H+ + NADPH + oxygen + squalene → (S)-2,3-epoxysqualene + H2O + NADP(+) | endoplasmic reticulum | 1.14.14.17 | A0A0A8LAZ8_9SACH | -
r_1012: squalene synthase | 2 farnesyl diphosphate + H+ + NADPH → 2 diphosphate + NADP(+) + squalene | cytoplasm | 2.5.1.21 | A0A0A8L607_9SACH | -
r_0234: C-3 sterol dehydrogenase | NADP(+) + zymosterol intermediate 1c → CO2 + H+ + NADPH + zymosterol intermediate 2 | cytoplasm | 1.1.1.170 | A0A0A8L5H2_9SACH | -
r_0237: C-3 sterol keto reductase (zymosterol) | H+ + NADPH + zymosterol intermediate 2 → NADP(+) + zymosterol | cytoplasm | 1.1.1.270 | A0A0A8LDH4_9SACH | -
r_0986No1: S-adenosyl-methionine delta-24-sterol-c-methyltransferase (No1) | S-adenosyl-L-methionine + zymosterol + 0.025253 prot_A0A0A8L0K4 → fecosterol + H+ + S-adenosyl-L-homocysteine | cytoplasm | - | A0A0A8L0K4_9SACH | -
r_0243: C-8 sterol isomerase | fecosterol → episterol | cytoplasm | 5.-.-.- | A0A0A8LBK9_9SACH | -
r_0242: C-5 sterol desaturase | episterol + H+ + NADPH + oxygen → ergosta-5,7,24(28)-trien-3beta-ol + 2 H2O + NADP(+) | cytoplasm | 1.14.19.20 | A0A0A8LA42_9SACH | -
r_0233: C-22 sterol desaturase (NADP) | ergosta-5,7,24(28)-trien-3beta-ol + H+ + NADPH + oxygen → ergosta-5,7,22,24(28)-tetraen-3beta-ol + 2 H2O + NADP(+) | cytoplasm | 1.14.19.41 | A0A0A8L6C5_9SACH | -
r_2368: diacylglycerol acyltransferase (1-16:0, 2-16:1, 3-16:0), ER membrane | palmitoyl-CoA + diglyceride (1-16:0, 2-16:1) → CoA + triglyceride (1-16:0, 2-16:1, 3-16:0) | endoplasmic reticulum membrane | 2.3.1.20, 2.3.1.22, 2.3.1.26 | A0A0A8L4L3_9SACH | -
r_2369: diacylglycerol acyltransferase (1-16:0, 2-18:1, 3-16:0), ER membrane | palmitoyl-CoA + diglyceride (1-16:0, 2-18:1) → CoA + triglyceride (1-16:0, 2-18:1, 3-16:0) | endoplasmic reticulum membrane | 2.3.1.20, 2.3.1.22, 2.3.1.26 | A0A0A8L4L3_9SACH | -
r_2370: diacylglycerol acyltransferase (1-16:1, 2-16:1, 3-16:0), ER membrane | palmitoyl-CoA + diglyceride (1-16:1, 2-16:1) → CoA + triglyceride (1-16:1, 2-16:1, 3-16:0) | endoplasmic reticulum membrane | 2.3.1.20, 2.3.1.22, 2.3.1.26 | A0A0A8L4L3_9SACH | -
r_2371: diacylglycerol acyltransferase (1-16:1, 2-18:1, 3-16:0), ER membrane | palmitoyl-CoA + diglyceride (1-16:1, 2-18:1) → CoA + triglyceride (1-16:1, 2-18:1, 3-16:0) | endoplasmic reticulum membrane | 2.3.1.20, 2.3.1.22, 2.3.1.26 | A0A0A8L4L3_9SACH | -
r_2372: diacylglycerol acyltransferase (1-18:0, 2-16:1, 3-16:0), ER membrane | palmitoyl-CoA + diglyceride (1-18:0, 2-16:1) → CoA + triglyceride (1-18:0, 2-16:1, 3-16:0) | endoplasmic reticulum membrane | 2.3.1.20, 2.3.1.22, 2.3.1.26 | A0A0A8L4L3_9SACH | -
r_2373: diacylglycerol acyltransferase (1-18:0, 2-18:1, 3-16:0), ER membrane | palmitoyl-CoA + diglyceride (1-18:0, 2-18:1) → CoA + triglyceride (1-18:0, 2-18:1, 3-16:0) | endoplasmic reticulum membrane | 2.3.1.20, 2.3.1.22, 2.3.1.26 | A0A0A8L4L3_9SACH | -
r_2374: diacylglycerol acyltransferase (1-18:1, 2-16:1, 3-16:0), ER membrane | palmitoyl-CoA + diglyceride (1-18:1, 2-16:1) → CoA + triglyceride (1-18:1, 2-16:1, 3-16:0) | endoplasmic reticulum membrane | 2.3.1.20, 2.3.1.22, 2.3.1.26 | A0A0A8L4L3_9SACH | -
r_2375: diacylglycerol acyltransferase (1-18:1, 2-18:1, 3-16:0), ER membrane | palmitoyl-CoA + diglyceride (1-18:1, 2-18:1) → CoA + triglyceride (1-18:1, 2-18:1, 3-16:0) | endoplasmic reticulum membrane | 2.3.1.20, 2.3.1.22, 2.3.1.26 | A0A0A8L4L3_9SACH | -
r_2384: diacylglycerol acyltransferase (1-16:0, 2-16:1, 3-18:0), ER membrane | stearoyl-CoA + diglyceride (1-16:0, 2-16:1) → CoA + triglyceride (1-16:0, 2-16:1, 3-18:0) | endoplasmic reticulum membrane | 2.3.1.20, 2.3.1.22, 2.3.1.26 | A0A0A8L4L3_9SACH | -
r_2385: diacylglycerol acyltransferase (1-16:0, 2-18:1, 3-18:0), ER membrane | stearoyl-CoA + diglyceride (1-16:0, 2-18:1) → CoA + triglyceride (1-16:0, 2-18:1, 3-18:0) | endoplasmic reticulum membrane | 2.3.1.20, 2.3.1.22, 2.3.1.26 | A0A0A8L4L3_9SACH | -
r_2386: diacylglycerol acyltransferase (1-16:1, 2-16:1, 3-18:0), ER membrane | stearoyl-CoA + diglyceride (1-16:1, 2-16:1) → CoA + triglyceride (1-16:1, 2-16:1, 3-18:0) | endoplasmic reticulum membrane | 2.3.1.20, 2.3.1.22, 2.3.1.26 | A0A0A8L4L3_9SACH | -
r_2387: diacylglycerol acyltransferase (1-16:1, 2-18:1, 3-18:0), ER membrane | stearoyl-CoA + diglyceride (1-16:1, 2-18:1) → CoA + triglyceride (1-16:1, 2-18:1, 3-18:0) | endoplasmic reticulum membrane | 2.3.1.20, 2.3.1.22, 2.3.1.26 | A0A0A8L4L3_9SACH | -
r_2388: diacylglycerol acyltransferase (1-18:0, 2-16:1, 3-18:0), ER membrane | stearoyl-CoA + diglyceride (1-18:0, 2-16:1) → CoA + triglyceride (1-18:0, 2-16:1, 3-18:0) | endoplasmic reticulum membrane | 2.3.1.20, 2.3.1.22, 2.3.1.26 | A0A0A8L4L3_9SACH | -
r_2389: diacylglycerol acyltransferase (1-18:0, 2-18:1, 3-18:0), ER membrane | stearoyl-CoA + diglyceride (1-18:0, 2-18:1) → CoA + triglyceride (1-18:0, 2-18:1, 3-18:0) | endoplasmic reticulum membrane | 2.3.1.20, 2.3.1.22, 2.3.1.26 | A0A0A8L4L3_9SACH | -
r_2390: diacylglycerol acyltransferase (1-18:1, 2-16:1, 3-18:0), ER membrane | stearoyl-CoA + diglyceride (1-18:1, 2-16:1) → CoA + triglyceride (1-18:1, 2-16:1, 3-18:0) | endoplasmic reticulum membrane | 2.3.1.20, 2.3.1.22, 2.3.1.26 | A0A0A8L4L3_9SACH | -
r_2391: diacylglycerol acyltransferase (1-18:1, 2-18:1, 3-18:0), ER membrane | stearoyl-CoA + diglyceride (1-18:1, 2-18:1) → CoA + triglyceride (1-18:1, 2-18:1, 3-18:0) | endoplasmic reticulum membrane | 2.3.1.20, 2.3.1.22, 2.3.1.26 | A0A0A8L4L3_9SACH | -
r_3252: ergosteryl ester hydrolase (16:1), lipid particle | ergosteryl palmitoleate + H2O → ergosterol + H+ + palmitoleate | lipid particle | 3.1.1.13 | A0A0A8L7Q6_9SACH | -
r_3253: ergosteryl ester hydrolase (18:1), lipid particle | H2O + ergosteryl oleate → ergosterol + H+ + oleate | lipid particle | 3.1.1.13 | A0A0A8L7Q6_9SACH | -
r_0698No1: lanosterol synthase (No1) | (S)-2,3-epoxysqualene + 7.6947e-07 prot_A0A0A8L5B5 → lanosterol | cytoplasm | - | A0A0A8L5B5_9SACH | -
r_0317No1: cytochrome P450 lanosterol 14-alpha-demethylase (NADP) (No1) | 2 H+ + lanosterol + 3 NADPH + 3 oxygen + 8.1699e-05 prot_A0A0A8L650 + 8.1699e-05 prot_A0A0A8L7X3 → 4,4-dimethyl-5alpha-cholesta-8,14,24-trien-3beta-ol + formate + 4 H2O + 3 NADP(+) | cytoplasm | - | A0A0A8L7X3_9SACH and A0A0A8L650_9SACH | -
r_0231: C-14 sterol reductase | 4,4-dimethyl-5alpha-cholesta-8,14,24-trien-3beta-ol + H+ + NADPH → 14-demethyllanosterol + NADP(+) | cytoplasm | 1.3.1.70 | A0A0A8LBA2_9SACH | -
r_0241: C-4 sterol methyl oxidase (4,4-dimethylzymosterol) | 14-demethyllanosterol + 3 H+ + 3 NADPH + 3 oxygen → 4beta-methylzymosterol-4alpha-carboxylic acid + 4 H2O + 3 NADP(+) | cytoplasm | 1.14.13.72 | A0A0A8L0K3_9SACH | -
r_0235: C-3 sterol dehydrogenase (4-methylzymosterol) | 4beta-methylzymosterol-4alpha-carboxylic acid + NAD → 3-dehydro-4-methylzymosterol + CO2 + H+ + NADH | cytoplasm | 1.1.1.170 | A0A0A8L5H2_9SACH | -
r_0236: C-3 sterol keto reductase (4-methylzymosterol) | 3-dehydro-4-methylzymosterol + H+ + NADPH → 4alpha-methylzymosterol + NADP(+) | cytoplasm | 1.1.1.270 | A0A0A8LDH4_9SACH | -
r_0238: C-4 methyl sterol oxidase | 4alpha-methylzymosterol + H+ + NADPH + oxygen → H2O + NADP(+) + zymosterol intermediate 1a | cytoplasm | 1.14.13.72 | A0A0A8L0K3_9SACH | -
r_0239: C-4 methyl sterol oxidase | H+ + NADPH + oxygen + zymosterol intermediate 1a → 2 H2O + NADP(+) + zymosterol intermediate 1b | cytoplasm | 1.14.13.72 | A0A0A8L0K3_9SACH | -
r_0240: C-4 methyl sterol oxidase | H+ + NADPH + oxygen + zymosterol intermediate 1b → H2O + NADP(+) + zymosterol intermediate 1c | cytoplasm | 1.14.13.72 | A0A0A8L0K3_9SACH | -
arm_r_2340: 1-acyl-sn-glycerol-3-phosphate acyltransferase (1-16:0, 2-18:1), lipid particle (arm) | oleoyl-CoA + 1-acyl-sn-glycerol 3-phosphate (16:0) → pmet_r_2340 | lipid particle | - | A0A0A8L7D0_9SACH or A0A0A8KYY9_9SACH | -
r_2340No1: 1-acyl-sn-glycerol-3-phosphate acyltransferase (1-16:0, 2-18:1), lipid particle (No1) | 0.0037037 prot_A0A0A8L7D0 [cytoplasm] + pmet_r_2340 [lipid particle] → CoA [lipid particle] + phosphatidate (1-16:0, 2-18:1) [lipid particle] | several | - | A0A0A8L7D0_9SACH | -
r_2340No2: 1-acyl-sn-glycerol-3-phosphate acyltransferase (1-16:0, 2-18:1), lipid particle (No2) | pmet_r_2340 [lipid particle] + 0.00015579 prot_A0A0A8KYY9 [cytoplasm] → CoA [lipid particle] + phosphatidate (1-16:0, 2-18:1) [lipid particle] | several | - | A0A0A8KYY9_9SACH | -
arm_r_2341: 1-acyl-sn-glycerol-3-phosphate acyltransferase (1-16:1, 2-18:1), lipid particle (arm) | oleoyl-CoA + 1-acyl-sn-glycerol 3-phosphate (16:1) → pmet_r_2341 | lipid particle | - | A0A0A8L7D0_9SACH or A0A0A8KYY9_9SACH | -
r_2341No1: 1-acyl-sn-glycerol-3-phosphate acyltransferase (1-16:1, 2-18:1), lipid particle (No1) | 0.0037037 prot_A0A0A8L7D0 [cytoplasm] + pmet_r_2341 [lipid particle] → CoA [lipid particle] + phosphatidate (1-16:1, 2-18:1) [lipid particle] | several | - | A0A0A8L7D0_9SACH | -
r_2341No2: 1-acyl-sn-glycerol-3-phosphate acyltransferase (1-16:1, 2-18:1), lipid particle (No2) | 0.00015579 prot_A0A0A8KYY9 [cytoplasm] + pmet_r_2341 [lipid particle] → CoA [lipid particle] + phosphatidate (1-16:1, 2-18:1) [lipid particle] | several | - | A0A0A8KYY9_9SACH | -
arm_r_2342: 1-acyl-sn-glycerol-3-phosphate acyltransferase (1-18:0, 2-18:1), lipid particle (arm) | oleoyl-CoA + 1-acyl-sn-glycerol 3-phosphate (18:0) → pmet_r_2342 | lipid particle | - | A0A0A8L7D0_9SACH or A0A0A8KYY9_9SACH | -
r_2342No1: 1-acyl-sn-glycerol-3-phosphate acyltransferase (1-18:0, 2-18:1), lipid particle (No1) | 0.0037037 prot_A0A0A8L7D0 [cytoplasm] + pmet_r_2342 [lipid particle] → CoA [lipid particle] + phosphatidate (1-18:0, 2-18:1) [lipid particle] | several | - | A0A0A8L7D0_9SACH | -
r_2342No2: 1-acyl-sn-glycerol-3-phosphate acyltransferase (1-18:0, 2-18:1), lipid particle (No2) | 0.00015579 prot_A0A0A8KYY9 [cytoplasm] + pmet_r_2342 [lipid particle] → CoA [lipid particle] + phosphatidate (1-18:0, 2-18:1) [lipid particle] | several | - | A0A0A8KYY9_9SACH | -
arm_r_2343: 1-acyl-sn-glycerol-3-phosphate acyltransferase (1-18:1, 2-18:1), lipid particle (arm) | oleoyl-CoA + 1-acyl-sn-glycerol 3-phosphate (18:1) → pmet_r_2343 | lipid particle | - | A0A0A8L7D0_9SACH or A0A0A8KYY9_9SACH | -
r_2343No1: 1-acyl-sn-glycerol-3-phosphate acyltransferase (1-18:1, 2-18:1), lipid particle (No1) | 0.0037037 prot_A0A0A8L7D0 [cytoplasm] + pmet_r_2343 [lipid particle] → CoA [lipid particle] + phosphatidate (1-18:1, 2-18:1) [lipid particle] | several | - | A0A0A8L7D0_9SACH | -
r_2343No2: 1-acyl-sn-glycerol-3-phosphate acyltransferase (1-18:1, 2-18:1), lipid particle (No2) | 0.00015579 prot_A0A0A8KYY9 [cytoplasm] + pmet_r_2343 [lipid particle] → CoA [lipid particle] + phosphatidate (1-18:1, 2-18:1) [lipid particle] | several | - | A0A0A8KYY9_9SACH | -
arm_r_3264: TAG lipase (1-16:0, 2-16:1, 3-16:0), lipid particle (arm) | triglyceride (1-16:0, 2-16:1, 3-16:0) + H2O → pmet_r_3264 | lipid particle | - | A0A0A8LAC7_9SACH or A0A0A8KYY9_9SACH or A0A0A8KZ20_9SACH or A0A0A8L222_9SACH | -
r_3264No1: TAG lipase (1-16:0, 2-16:1, 3-16:0), lipid particle (No1) | pmet_r_3264 [lipid particle] + 0.00015579 prot_A0A0A8LAC7 [cytoplasm] → H+ [lipid particle] + palmitate [lipid particle] + diglyceride (1-16:0, 2-16:1) [lipid particle] | several | - | A0A0A8LAC7_9SACH | -
r_3264No2: TAG lipase (1-16:0, 2-16:1, 3-16:0), lipid particle (No2) | 0.00015579 prot_A0A0A8KYY9 [cytoplasm] + pmet_r_3264 [lipid particle] → H+ [lipid particle] + palmitate [lipid particle] + diglyceride (1-16:0, 2-16:1) [lipid particle] | several | - | A0A0A8KYY9_9SACH | -
r_3264No3: TAG lipase (1-16:0, 2-16:1, 3-16:0), lipid particle (No3) | pmet_r_3264 [lipid particle] + 0.00015579 prot_A0A0A8KZ20 [cytoplasm] → H+ [lipid particle] + palmitate [lipid particle] + diglyceride (1-16:0, 2-16:1) [lipid particle] | several | - | A0A0A8KZ20_9SACH | -
r_3264No4: TAG lipase (1-16:0, 2-16:1, 3-16:0), lipid particle (No4) | pmet_r_3264 [lipid particle] + 0.00015579 prot_A0A0A8L222 [cytoplasm] → H+ [lipid particle] + palmitate [lipid particle] + diglyceride (1-16:0, 2-16:1) [lipid particle] | several | - | A0A0A8L222_9SACH | -
arm_r_3265: TAG lipase (1-16:0, 2-16:1, 3-16:1), lipid particle (arm) | triglyceride (1-16:0, 2-16:1, 3-16:1) + H2O → pmet_r_3265 | lipid particle | - | A0A0A8LAC7_9SACH or A0A0A8KYY9_9SACH or A0A0A8KZ20_9SACH | -
r_3265No1: TAG lipase (1-16:0, 2-16:1, 3-16:1), lipid particle (No1) | 0.00015579 prot_A0A0A8LAC7 [cytoplasm] + pmet_r_3265 [lipid particle] → H+ [lipid particle] + palmitoleate [lipid particle] + diglyceride (1-16:0, 2-16:1) [lipid particle] | several | - | A0A0A8LAC7_9SACH | -
r_3265No2: TAG lipase (1-16:0, 2-16:1, 3-16:1), lipid particle (No2) | 0.00015579 prot_A0A0A8KYY9 [cytoplasm] + pmet_r_3265 [lipid particle] → H+ [lipid particle] + palmitoleate [lipid particle] + diglyceride (1-16:0, 2-16:1) [lipid particle] | several | - | A0A0A8KYY9_9SACH | -
r_3265No3: TAG lipase (1-16:0, 2-16:1, 3-16:1), lipid particle (No3) | 0.00015579 prot_A0A0A8KZ20 [cytoplasm] + pmet_r_3265 [lipid particle] → H+ [lipid particle] + palmitoleate [lipid particle] + diglyceride (1-16:0, 2-16:1) [lipid particle] | several | - | A0A0A8KZ20_9SACH | -
arm_r_3266: TAG lipase (1-16:0, 2-16:1, 3-18:0), lipid particle (arm) | triglyceride (1-16:0, 2-16:1, 3-18:0) + H2O → pmet_r_3266 | lipid particle | - | A0A0A8LAC7_9SACH or A0A0A8KYY9_9SACH or A0A0A8KZ20_9SACH | -
r_3266No1: TAG lipase (1-16:0, 2-16:1, 3-18:0), lipid particle (No1) | 0.00015579 prot_A0A0A8LAC7 [cytoplasm] + pmet_r_3266 [lipid particle] → H+ [lipid particle] + stearate [lipid particle] + diglyceride (1-16:0, 2-16:1) [lipid particle] | several | - | A0A0A8LAC7_9SACH | -
r_3266No2: TAG lipase (1-16:0, 2-16:1, 3-18:0), lipid particle (No2) | 0.00015579 prot_A0A0A8KYY9 [cytoplasm] + pmet_r_3266 [lipid particle] → H+ [lipid particle] + stearate [lipid particle] + diglyceride (1-16:0, 2-16:1) [lipid particle] | several | - | A0A0A8KYY9_9SACH | -
r_3266No3: TAG lipase (1-16:0, 2-16:1, 3-18:0), lipid particle (No3) | 0.00015579 prot_A0A0A8KZ20 [cytoplasm] + pmet_r_3266 [lipid particle] → H+ [lipid particle] + stearate [lipid particle] + diglyceride (1-16:0, 2-16:1) [lipid particle] | several | - | A0A0A8KZ20_9SACH | -
arm_r_3267: TAG lipase (1-16:0, 2-16:1, 3-18:1), lipid particle (arm) | triglyceride (1-16:0, 2-16:1, 3-18:1) + H2O → pmet_r_3267 | lipid particle | - | A0A0A8LAC7_9SACH or A0A0A8KYY9_9SACH or A0A0A8KZ20_9SACH | -
r_3267No1: TAG lipase (1-16:0, 2-16:1, 3-18:1), lipid particle (No1) | 0.00015579 prot_A0A0A8LAC7 [cytoplasm] + pmet_r_3267 [lipid particle] → H+ [lipid particle] + oleate [lipid particle] + diglyceride (1-16:0, 2-16:1) [lipid particle] | several | - | A0A0A8LAC7_9SACH | -
r_3267No2: TAG lipase (1-16:0, 2-16:1, 3-18:1), lipid particle (No2) | 0.00015579 prot_A0A0A8KYY9 [cytoplasm] + pmet_r_3267 [lipid particle] → H+ [lipid particle] + oleate [lipid particle] + diglyceride (1-16:0, 2-16:1) [lipid particle] | several | - | A0A0A8KYY9_9SACH | -
r_3267No3: TAG lipase (1-16:0, 2-16:1, 3-18:1), lipid particle (No3) | 0.00015579 prot_A0A0A8KZ20 [cytoplasm] + pmet_r_3267 [lipid particle] → H+ [lipid particle] + oleate [lipid particle] + diglyceride (1-16:0, 2-16:1) [lipid particle] | several | - | A0A0A8KZ20_9SACH | -
arm_r_3268: TAG lipase (1-16:1, 2-16:1, 3-16:0), lipid particle (arm) | triglyceride (1-16:1, 2-16:1, 3-16:0) + H2O → pmet_r_3268 | lipid particle | - | A0A0A8LAC7_9SACH or A0A0A8KYY9_9SACH or A0A0A8KZ20_9SACH | -
r_3268No1: TAG lipase (1-16:1, 2-16:1, 3-16:0), lipid particle (No1) | 0.00015579 prot_A0A0A8LAC7 [cytoplasm] + pmet_r_3268 [lipid particle] → H+ [lipid particle] + palmitate [lipid particle] + diglyceride (1-16:1, 2-16:1) [lipid particle] | several | - | A0A0A8LAC7_9SACH | -
r_3268No2: TAG lipase (1-16:1, 2-16:1, 3-16:0), lipid particle (No2) | 0.00015579 prot_A0A0A8KYY9 [cytoplasm] + pmet_r_3268 [lipid particle] → H+ [lipid particle] + palmitate [lipid particle] + diglyceride (1-16:1, 2-16:1) [lipid particle] | several | - | A0A0A8KYY9_9SACH | -
r_3268No3: TAG lipase (1-16:1, 2-16:1, 3-16:0), lipid particle (No3) | 0.00015579 prot_A0A0A8KZ20 [cytoplasm] + pmet_r_3268 [lipid particle] → H+ [lipid particle] + palmitate [lipid particle] + diglyceride (1-16:1, 2-16:1) [lipid particle] | several | - | A0A0A8KZ20_9SACH | -
arm_r_3269: TAG lipase (1-16:1, 2-16:1, 3-16:1), lipid particle (arm) | triglyceride (1-16:1, 2-16:1, 3-16:1) + H2O → pmet_r_3269 | lipid particle | - | A0A0A8LAC7_9SACH or A0A0A8KYY9_9SACH or A0A0A8KZ20_9SACH | -
r_3269No1: TAG lipase (1-16:1, 2-16:1, 3-16:1), lipid particle (No1) | 0.00015579 prot_A0A0A8LAC7 [cytoplasm] + pmet_r_3269 [lipid particle] → H+ [lipid particle] + palmitoleate [lipid particle] + diglyceride (1-16:1, 2-16:1) [lipid particle] | several | - | A0A0A8LAC7_9SACH | -
r_3269No2: TAG lipase (1-16:1, 2-16:1, 3-16:1), lipid particle (No2) | 0.00015579 prot_A0A0A8KYY9 [cytoplasm] + pmet_r_3269 [lipid particle] → H+ [lipid particle] + palmitoleate [lipid particle] + diglyceride (1-16:1, 2-16:1) [lipid particle] | several | - | A0A0A8KYY9_9SACH | -
r_3269No3: TAG lipase (1-16:1, 2-16:1, 3-16:1), lipid particle (No3) | 0.00015579 prot_A0A0A8KZ20 [cytoplasm] + pmet_r_3269 [lipid particle] → H+ [lipid particle] + palmitoleate [lipid particle] + diglyceride (1-16:1, 2-16:1) [lipid particle] | several | - | A0A0A8KZ20_9SACH | -
arm_r_3270: TAG lipase (1-16:1, 2-16:1, 3-18:0), lipid particle (arm) | triglyceride (1-16:1, 2-16:1, 3-18:0) + H2O → pmet_r_3270 | lipid particle | - | A0A0A8LAC7_9SACH or A0A0A8KYY9_9SACH or A0A0A8KZ20_9SACH | -
r_3270No1: TAG lipase (1-16:1, 2-16:1, 3-18:0), lipid particle (No1) | 0.00015579 prot_A0A0A8LAC7 [cytoplasm] + pmet_r_3270 [lipid particle] → H+ [lipid particle] + stearate [lipid particle] + diglyceride (1-16:1, 2-16:1) [lipid particle] | several | - | A0A0A8LAC7_9SACH | -
r_3270No2: TAG lipase (1-16:1, 2-16:1, 3-18:0), lipid particle (No2) | 0.00015579 prot_A0A0A8KYY9 [cytoplasm] + pmet_r_3270 [lipid particle] → H+ [lipid particle] + stearate [lipid particle] + diglyceride (1-16:1, 2-16:1) [lipid particle] | several | - | A0A0A8KYY9_9SACH | -
r_3270No3: TAG lipase (1-16:1, 2-16:1, 3-18:0), lipid particle (No3) | 0.00015579 prot_A0A0A8KZ20 [cytoplasm] + pmet_r_3270 [lipid particle] → H+ [lipid particle] + stearate [lipid particle] + diglyceride (1-16:1, 2-16:1) [lipid particle] | several | - | A0A0A8KZ20_9SACH | -
arm_r_3271: TAG lipase (1-16:1, 2-16:1, 3-18:1), lipid particle (arm) | triglyceride (1-16:1, 2-16:1, 3-18:1) + H2O → pmet_r_3271 | lipid particle | - | A0A0A8LAC7_9SACH or A0A0A8KYY9_9SACH or A0A0A8KZ20_9SACH | -
r_3271No1: TAG lipase (1-16:1, 2-16:1, 3-18:1), lipid particle (No1) | 0.00015579 prot_A0A0A8LAC7 [cytoplasm] + pmet_r_3271 [lipid particle] → H+ [lipid particle] + oleate [lipid particle] + diglyceride (1-16:1, 2-16:1) [lipid particle] | several | - | A0A0A8LAC7_9SACH | -
r_3271No2: TAG lipase (1-16:1, 2-16:1, 3-18:1), lipid particle (No2) | 0.00015579 prot_A0A0A8KYY9 [cytoplasm] + pmet_r_3271 [lipid particle] → H+ [lipid particle] + oleate [lipid particle] + diglyceride (1-16:1, 2-16:1) [lipid particle] | several | - | A0A0A8KYY9_9SACH | -
r_3271No3: TAG lipase (1-16:1, 2-16:1, 3-18:1), lipid particle (No3) | 0.00015579 prot_A0A0A8KZ20 [cytoplasm] + pmet_r_3271 [lipid particle] → H+ [lipid particle] + oleate [lipid particle] + diglyceride (1-16:1, 2-16:1) [lipid particle] | several | - | A0A0A8KZ20_9SACH | -
arm_r_3272: TAG lipase (1-18:0, 2-16:1, 3-16:0), lipid particle (arm) | triglyceride (1-18:0, 2-16:1, 3-16:0) + H2O → pmet_r_3272 | lipid particle | - | A0A0A8LAC7_9SACH or A0A0A8KYY9_9SACH or A0A0A8KZ20_9SACH | -
r_3272No1: TAG lipase (1-18:0, 2-16:1, 3-16:0), lipid particle (No1) | 0.00015579 prot_A0A0A8LAC7 [cytoplasm] + pmet_r_3272 [lipid particle] → H+ [lipid particle] + palmitate [lipid particle] + diglyceride (1-18:0, 2-16:1) [lipid particle] | several | - | A0A0A8LAC7_9SACH | -
r_3272No2: TAG lipase (1-18:0, 2-16:1, 3-16:0), lipid particle (No2) | 0.00015579 prot_A0A0A8KYY9 [cytoplasm] + pmet_r_3272 [lipid particle] → H+ [lipid particle] + palmitate [lipid particle] + diglyceride (1-18:0, 2-16:1) [lipid particle] | several | - | A0A0A8KYY9_9SACH | -
r_3272No3: TAG lipase (1-18:0, 2-16:1, 3-16:0), lipid particle (No3) | 0.00015579 prot_A0A0A8KZ20 [cytoplasm] + pmet_r_3272 [lipid particle] → H+ [lipid particle] + palmitate [lipid particle] + diglyceride (1-18:0, 2-16:1) [lipid particle] | several | - | A0A0A8KZ20_9SACH | -
arm_r_3273: TAG lipase (1-18:0, 2-16:1, 3-16:1), lipid particle (arm) | triglyceride (1-18:0, 2-16:1, 3-16:1) + H2O → pmet_r_3273 | lipid particle | - | A0A0A8LAC7_9SACH or A0A0A8KYY9_9SACH or A0A0A8KZ20_9SACH | -
r_3273No1: TAG lipase (1-18:0, 2-16:1, 3-16:1), lipid particle (No1) | 0.00015579 prot_A0A0A8LAC7 [cytoplasm] + pmet_r_3273 [lipid particle] → H+ [lipid particle] + palmitoleate [lipid particle] + diglyceride (1-18:0, 2-16:1) [lipid particle] | several | - | A0A0A8LAC7_9SACH | -
r_3273No2: TAG lipase (1-18:0, 2-16:1, 3-16:1), lipid particle (No2) | 0.00015579 prot_A0A0A8KYY9 [cytoplasm] + pmet_r_3273 [lipid particle] → H+ [lipid particle] + palmitoleate [lipid particle] + diglyceride (1-18:0, 2-16:1) [lipid particle] | several | - | A0A0A8KYY9_9SACH | -
r_3273No3: TAG lipase (1-18:0, 2-16:1, 3-16:1), lipid particle (No3) | 0.00015579 prot_A0A0A8KZ20 [cytoplasm] + pmet_r_3273 [lipid particle] → H+ [lipid particle] + palmitoleate [lipid particle] + diglyceride (1-18:0, 2-16:1) [lipid particle] | several | - | A0A0A8KZ20_9SACH | -
arm_r_3274: TAG lipase (1-18:0, 2-16:1, 3-18:0), lipid particle (arm) | triglyceride (1-18:0, 2-16:1, 3-18:0) + H2O → pmet_r_3274 | lipid particle | - | A0A0A8LAC7_9SACH or A0A0A8KYY9_9SACH or A0A0A8KZ20_9SACH | -
r_3274No1: TAG lipase (1-18:0, 2-16:1, 3-18:0), lipid particle (No1) | 0.00015579 prot_A0A0A8LAC7 [cytoplasm] + pmet_r_3274 [lipid particle] → H+ [lipid particle] + stearate [lipid particle] + diglyceride (1-18:0, 2-16:1) [lipid particle] | several | - | A0A0A8LAC7_9SACH | -
r_3274No2: TAG lipase (1-18:0, 2-16:1, 3-18:0), lipid particle (No2) | 0.00015579 prot_A0A0A8KYY9 [cytoplasm] + pmet_r_3274 [lipid particle] → H+ [lipid particle] + stearate [lipid particle] + diglyceride (1-18:0, 2-16:1) [lipid particle] | several | - | A0A0A8KYY9_9SACH | -
r_3274No3: TAG lipase (1-18:0, 2-16:1, 3-18:0), lipid particle (No3) | 0.00015579 prot_A0A0A8KZ20 [cytoplasm] + pmet_r_3274 [lipid particle] → H+ [lipid particle] + stearate [lipid particle] + diglyceride (1-18:0, 2-16:1) [lipid particle] | several | - | A0A0A8KZ20_9SACH | -
arm_r_3275: TAG lipase (1-18:0, 2-16:1, 3-18:1), lipid particle (arm) | triglyceride (1-18:0, 2-16:1, 3-18:1) + H2O → pmet_r_3275 | lipid particle | - | A0A0A8LAC7_9SACH or A0A0A8KYY9_9SACH or A0A0A8KZ20_9SACH | -
r_3275No1: TAG lipase (1-18:0, 2-16:1, 3-18:1), lipid particle (No1) | 0.00015579 prot_A0A0A8LAC7 [cytoplasm] + pmet_r_3275 [lipid particle] → H+ [lipid particle] + oleate [lipid particle] + diglyceride (1-18:0, 2-16:1) [lipid particle] | several | - | A0A0A8LAC7_9SACH | -
r_3275No2: TAG lipase (1-18:0, 2-16:1, 3-18:1), lipid particle (No2) | 0.00015579 prot_A0A0A8KYY9 [cytoplasm] + pmet_r_3275 [lipid particle] → H+ [lipid particle] + oleate [lipid particle] + diglyceride (1-18:0, 2-16:1) [lipid particle] | several | - | A0A0A8KYY9_9SACH | -
r_3275No3: TAG lipase (1-18:0, 2-16:1, 3-18:1), lipid particle (No3) | 0.00015579 prot_A0A0A8KZ20 [cytoplasm] + pmet_r_3275 [lipid particle] → H+ [lipid particle] + oleate [lipid particle] + diglyceride (1-18:0, 2-16:1) [lipid particle] | several | - | A0A0A8KZ20_9SACH | -
arm_r_3276: TAG lipase (1-18:1, 2-16:1, 3-16:0), lipid particle (arm) | triglyceride (1-18:1, 2-16:1, 3-16:0) + H2O → pmet_r_3276 | lipid particle | - | A0A0A8LAC7_9SACH or A0A0A8KYY9_9SACH or A0A0A8KZ20_9SACH | -
r_3276No1: TAG lipase (1-18:1, 2-16:1, 3-16:0), lipid particle (No1) | 0.00015579 prot_A0A0A8LAC7 [cytoplasm] + pmet_r_3276 [lipid particle] → H+ [lipid particle] + palmitate [lipid particle] + diglyceride (1-18:1, 2-16:1) [lipid particle] | several | - | A0A0A8LAC7_9SACH | -
r_3276No2: TAG lipase (1-18:1, 2-16:1, 3-16:0), lipid particle (No2) | 0.00015579 prot_A0A0A8KYY9 [cytoplasm] + pmet_r_3276 [lipid particle] → H+ [lipid particle] + palmitate [lipid particle] + diglyceride (1-18:1, 2-16:1) [lipid particle] | several | - | A0A0A8KYY9_9SACH | -
r_3276No3: TAG lipase (1-18:1, 2-16:1, 3-16:0), lipid particle (No3) | 0.00015579 prot_A0A0A8KZ20 [cytoplasm] + pmet_r_3276 [lipid particle] → H+ [lipid particle] + palmitate [lipid particle] + diglyceride (1-18:1, 2-16:1) [lipid particle] | several | - | A0A0A8KZ20_9SACH | -
arm_r_3277: TAG lipase (1-18:1, 2-16:1, 3-16:1), lipid particle (arm) | triglyceride (1-18:1, 2-16:1, 3-16:1) + H2O → pmet_r_3277 | lipid particle | - | A0A0A8LAC7_9SACH or A0A0A8KYY9_9SACH or A0A0A8KZ20_9SACH | -
r_3277No1: TAG lipase (1-18:1, 2-16:1, 3-16:1), lipid particle (No1) | 0.00015579 prot_A0A0A8LAC7 [cytoplasm] + pmet_r_3277 [lipid particle] → H+ [lipid particle] + palmitoleate [lipid particle] + diglyceride (1-18:1, 2-16:1) [lipid particle] | several | - | A0A0A8LAC7_9SACH | -
r_3277No2: TAG lipase (1-18:1, 2-16:1, 3-16:1), lipid particle (No2) | 0.00015579 prot_A0A0A8KYY9 [cytoplasm] + pmet_r_3277 [lipid particle] → H+ [lipid particle] + palmitoleate [lipid particle] + diglyceride (1-18:1, 2-16:1) [lipid particle] | several | - | A0A0A8KYY9_9SACH | -
r_3277No3: TAG lipase (1-18:1, 2-16:1, 3-16:1), lipid particle (No3) | 0.00015579 prot_A0A0A8KZ20 [cytoplasm] + pmet_r_3277 [lipid particle] → H+ [lipid particle] + palmitoleate [lipid particle] + diglyceride (1-18:1, 2-16:1) [lipid particle] | several | - | A0A0A8KZ20_9SACH | -
arm_r_3278: TAG lipase (1-18:1, 2-16:1, 3-18:0), lipid particle (arm) | triglyceride (1-18:1, 2-16:1, 3-18:0) + H2O → pmet_r_3278 | lipid particle | - | A0A0A8LAC7_9SACH or A0A0A8KYY9_9SACH or A0A0A8KZ20_9SACH | -
r_3278No1: TAG lipase (1-18:1, 2-16:1, 3-18:0), lipid particle (No1) | 0.00015579 prot_A0A0A8LAC7 [cytoplasm] + pmet_r_3278 [lipid particle] → H+ [lipid particle] + stearate [lipid particle] + diglyceride (1-18:1, 2-16:1) [lipid particle] | several | - | A0A0A8LAC7_9SACH | -
r_3278No2: TAG lipase (1-18:1, 2-16:1, 3-18:0), lipid particle (No2) | 0.00015579 prot_A0A0A8KYY9 [cytoplasm] + pmet_r_3278 [lipid particle] → H+ [lipid particle] + stearate [lipid particle] + diglyceride (1-18:1, 2-16:1) [lipid particle] | several | - | A0A0A8KYY9_9SACH | -
r_3278No3: TAG lipase (1-18:1, 2-16:1, 3-18:0), lipid particle (No3) | 0.00015579 prot_A0A0A8KZ20 [cytoplasm] + pmet_r_3278 [lipid particle] → H+ [lipid particle] + stearate [lipid particle] + diglyceride (1-18:1, 2-16:1) [lipid particle] | several | - | A0A0A8KZ20_9SACH | -
arm_r_3279: TAG lipase (1-18:1, 2-16:1, 3-18:1), lipid particle (arm) | triglyceride (1-18:1, 2-16:1, 3-18:1) + H2O → pmet_r_3279 | lipid particle | - | A0A0A8LAC7_9SACH or A0A0A8KYY9_9SACH or A0A0A8KZ20_9SACH | -
r_3279No1: TAG lipase (1-18:1, 2-16:1, 3-18:1), lipid particle (No1) | 0.00015579 prot_A0A0A8LAC7 [cytoplasm] + pmet_r_3279 [lipid particle] → H+ [lipid particle] + oleate [lipid particle] + diglyceride (1-18:1, 2-16:1) [lipid particle] | several | - | A0A0A8LAC7_9SACH | -
r_3279No2: TAG lipase (1-18:1, 2-16:1, 3-18:1), lipid particle (No2) | 0.00015579 prot_A0A0A8KYY9 [cytoplasm] + pmet_r_3279 [lipid particle] → H+ [lipid particle] + oleate [lipid particle] + diglyceride (1-18:1, 2-16:1) [lipid particle] | several | - | A0A0A8KYY9_9SACH | -
r_3279No3: TAG lipase (1-18:1, 2-16:1, 3-18:1), lipid particle (No3) | 0.00015579 prot_A0A0A8KZ20 [cytoplasm] + pmet_r_3279 [lipid particle] → H+ [lipid particle] + oleate [lipid particle] + diglyceride (1-18:1, 2-16:1) [lipid particle] | several | - | A0A0A8KZ20_9SACH | -
arm_r_3280: TAG lipase (1-16:0, 2-18:1, 3-16:0), lipid particle (arm) | triglyceride (1-16:0, 2-18:1, 3-16:0) + H2O → pmet_r_3280 | lipid particle | - | A0A0A8LAC7_9SACH or A0A0A8KYY9_9SACH or A0A0A8KZ20_9SACH | -
r_3280No1: TAG lipase (1-16:0, 2-18:1, 3-16:0), lipid particle (No1) | 0.00015579 prot_A0A0A8LAC7 [cytoplasm] + pmet_r_3280 [lipid particle] → H+ [lipid particle] + palmitate [lipid particle] + diglyceride (1-16:0, 2-18:1) [lipid particle] | several | - | A0A0A8LAC7_9SACH | -
r_3280No2: TAG lipase (1-16:0, 2-18:1, 3-16:0), lipid particle (No2) | 0.00015579 prot_A0A0A8KYY9 [cytoplasm] + pmet_r_3280 [lipid particle] → H+ [lipid particle] + palmitate [lipid particle] + diglyceride (1-16:0, 2-18:1) [lipid particle] | several | - | A0A0A8KYY9_9SACH | -
r_3280No3: TAG lipase (1-16:0, 2-18:1, 3-16:0), lipid particle (No3) | 0.00015579 prot_A0A0A8KZ20 [cytoplasm] + pmet_r_3280 [lipid particle] → H+ [lipid particle] + palmitate [lipid particle] + diglyceride (1-16:0, 2-18:1) [lipid particle] | several | - | A0A0A8KZ20_9SACH | -
arm_r_3281: TAG lipase (1-16:0, 2-18:1, 3-16:1), lipid particle (arm) | triglyceride (1-16:0, 2-18:1, 3-16:1) + H2O → pmet_r_3281 | lipid particle | - | A0A0A8LAC7_9SACH or A0A0A8KYY9_9SACH or A0A0A8KZ20_9SACH | -